CP022561 (sDiegoMart/coralme): Glycolysis / Gluconeogenesis
Organism: an organism or community that the file does not name
14 reactions and 15 genes.
The model file names no subsystems; reactions are grouped by the subsystem or pathway that their identifiers have in BiGG, VMH, KEGG or MetaCyc, so a group may be only a fragment of its pathway.

1. Enolase (ENO), EC 4.2.1.11
   D-Glycerate 2-phosphate <=> H2O + Phosphoenolpyruvate  (cytosol)
   Genes: G_PA14_17320

2. Pyruvate kinase (PYK), EC 2.7.1.40
   ADP + H+ + Phosphoenolpyruvate => ATP + Pyruvate  (cytosol)
   Genes: G_PA14_45050 or G_PA14_56240

3. Phosphoenolpyruvate synthase (PPS), EC 2.7.9.2
   ATP + H2O + Pyruvate => Phosphate + 2 H+ + AMP + Phosphoenolpyruvate  (cytosol)
   Genes: G_PA14_41670

4. Fructose-bisphosphate aldolase (FBA), EC 4.1.2.13
   D-Fructose 1,6-bisphosphate <=> Dihydroxyacetone phosphate + Glyceraldehyde 3-phosphate  (cytosol)
   Genes: G_PA14_07230

5. Triose-phosphate isomerase (TPI), EC 5.3.1.1
   Dihydroxyacetone phosphate <=> Glyceraldehyde 3-phosphate  (cytosol)
   Genes: G_PA14_62830

6. Glyceraldehyde-3-phosphate dehydrogenase (GAPD), EC 1.2.1.12, 1.2.1.59
   Phosphate + NAD+ + Glyceraldehyde 3-phosphate <=> H+ + NADH + 3-Phospho-D-glyceroyl phosphate  (cytosol)
   Genes: G_PA14_22890 or G_PA14_25250

7. Phosphoglycerate kinase (PGK), EC 2.7.2.3
   ATP + 3-Phospho-D-glycerate <=> ADP + 3-Phospho-D-glyceroyl phosphate  (cytosol)
   Genes: G_PA14_07190

8. D-glyceraldehyde 3-phosphate:NADP+ oxidoreductase (rxn00779), EC 1.2.1.9, 1.2.1.12
   H2O + NADP+ + Glyceraldehyde 3-phosphate => 2 H+ + NADPH + 3-Phospho-D-glycerate  (cytosol)
   Genes: G_PA14_34600 or G_PA14_25250

9. Phosphoglycerate mutase (PGM), EC 5.4.2.1, 5.4.2.11, 5.4.2.12
   D-Glycerate 2-phosphate <=> 3-Phospho-D-glycerate  (cytosol)
   Genes: G_PA14_67770

10. Fructose-bisphosphatase (FBP), EC 3.1.3.11
   H2O + D-Fructose 1,6-bisphosphate => Phosphate + D-Fructose 6-phosphate  (cytosol)
   Genes: G_PA14_67490

11. Glucose-6-phosphate isomerase (PGI), EC 5.3.1.9
   D-Glucose 6-phosphate <=> D-Fructose 6-phosphate  (cytosol)
   Genes: G_PA14_62620

12. Glycogen phosphorylase (GLCP), EC 2.4.1.1
   Phosphate + Glycogen => D-Glucose 1-phosphate  (cytosol)
   Genes: G_PA14_36840

13. Glucose-1-phosphate adenylyltransferase (GLGC), EC 2.7.7.27
   ATP + H+ + D-Glucose 1-phosphate => Diphosphate + ADPglucose  (cytosol)

14. Glycogen synthase (ADPGlc) (GLCS1), EC 2.4.1.21
   ADPglucose => ADP + H+ + Glycogen  (cytosol)
   Genes: G_PA14_36570